phosphatidate metabolism, as a signaling molecule in an organism or community that the file does not name
Subsystem of C_beijerinckii_791 (DriesClose/Validation-PaRMMoSaHN), a genome-scale metabolic model of an organism or community that the file does not name. It holds 14 reactions and 1 gene.

1. ATP:1,2-diacylglycerol 3-phosphotransferase, EC 2.7.1.107
   ATP + 1,2-Diacyl-sn-glycerol <=> ADP + 1,2-diacyl-sn-glycerol 3-phosphate  (cytosol)
   Genes: HFBJIN_03130

2. diacylglycerol kinase (n-C12:0), EC 2.7.1.107
   ATP + 1,2-Diacyl-sn-glycerol didodecanoyl => ADP + 1,2-didodecanoyl-sn-glycerol 3-phosphate  (cytosol)
   Genes: HFBJIN_03130

3. diacylglycerol kinase (n-C14:0), EC 2.7.1.107
   ATP + 1,2-Diacyl-sn-glycerol ditetradecanoyl => ADP + 1,2-ditetradecanoyl-sn-glycerol 3-phosphate  (cytosol)
   Genes: HFBJIN_03130

4. diacylglycerol kinase (n-C14:1), EC 2.7.1.107
   ATP + 1,2-Diacyl-sn-glycerol ditetradec-7-enoyl => ADP + 1,2-ditetradec-7-enoyl-sn-glycerol 3-phosphate  (cytosol)
   Genes: HFBJIN_03130

5. diacylglycerol kinase (n-C16:0), EC 2.7.1.107
   ATP + 1,2-Diacyl-sn-glycerol dihexadecanoyl => ADP + 1,2-dihexadecanoyl-sn-glycerol 3-phosphate  (cytosol)
   Genes: HFBJIN_03130

6. diacylglycerol kinase (n-C16:1), EC 2.7.1.107
   ATP + 1,2-Diacyl-sn-glycerol dihexadec-9-enoyl => ADP + 1,2-dihexadec-9-enoyl-sn-glycerol 3-phosphate  (cytosol)
   Genes: HFBJIN_03130

7. diacylglycerol kinase (n-C18:0), EC 2.7.1.107
   ATP + 1,2-Diacyl-sn-glycerol dioctadecanoyl => ADP + 1,2-dioctadecanoyl-sn-glycerol 3-phosphate  (cytosol)
   Genes: HFBJIN_03130

8. diacylglycerol kinase (n-C18:1), EC 2.7.1.107
   ATP + 1,2-Diacyl-sn-glycerol dioctadec-11-enoyl => ADP + 1,2-dioctadec-11-enoyl-sn-glycerol 3-phosphate  (cytosol)
   Genes: HFBJIN_03130

9. isoheptadecanoyl-Diacylglycerol kinase, EC 2.7.1.107
   ATP + 1,2-Diisoheptadecanoyl-sn-glycerol => ADP + 1,2-diisoheptadecanoyl-sn-glycerol 3-phosphate  (cytosol)
   Genes: HFBJIN_03130

10. anteisoheptadecanoyl-Diacylglycerol kinase, EC 2.7.1.107
   ATP + 1,2-Dianteisoheptadecanoyl-sn-glycerol => ADP + 1,2-dianteisoheptadecanoyl-sn-glycerol 3-phosphate  (cytosol)
   Genes: HFBJIN_03130

11. isotetradecanoyl-Diacylglycerol kinase, EC 2.7.1.107
   ATP + 1,2-Diisotetradecanoyl-sn-glycerol => ADP + 1,2-diisotetradecanoyl-sn-glycerol 3-phosphate  (cytosol)
   Genes: HFBJIN_03130

12. isopentadecanoyl-Diacylglycerol kinase, EC 2.7.1.107
   ATP + 1,2-Diisopentadecanoyl-sn-glycerol => ADP + 1,2-diisopentadecanoyl-sn-glycerol 3-phosphate  (cytosol)
   Genes: HFBJIN_03130

13. anteisopentadecanoyl-Diacylglycerol kinase, EC 2.7.1.107
   ATP + 1,2-Dianteisopentadecanoyl-sn-glycerol => ADP + 1,2-dianteisopentadecanoyl-sn-glycerol 3-phosphate  (cytosol)
   Genes: HFBJIN_03130

14. isohexadecanoyl-Diacylglycerol kinase, EC 2.7.1.107
   ATP + 1,2-Diisohexadecanoyl-sn-glycerol => ADP + 1,2-diisohexadecanoyl-sn-glycerol 3-phosphate  (cytosol)
   Genes: HFBJIN_03130